Generated by homology with MetaCyc database (JunGeng/Microbiota-D3): incomplete reductive TCA cycle
Organism: Parasutterella excrementihominis YIT 11859
5 reactions and 14 genes.

reaction | equation | compartment | EC | gene rule | PMID
FUMHYDR-RXN: fumarase;fumarate hydratase;fumarase C;fumarase A;fumarase B | (S)-malate ⇌ fumarate + H2O | system | 4.2.1.2 | HMPREF9439_RS00650 [WP_008863330.1] or HMPREF9439_RS02545 [WP_008863587.1] or HMPREF9439_RS03885 [WP_008863780.1] or HMPREF9439_RS03905 [WP_008863784.1] or HMPREF9439_RS03910 [WP_008863785.1] or HMPREF9439_RS06805 [WP_008864280.1] | -
R601-RXN: fumarate reductase | fumarate + MQH2 ⇌ Menaquinones + succinate | system | 1.3.5.4 | HMPREF9439_RS08275 [WP_008811317.1] or WP_008811318.1 or HMPREF9439_RS02950 [WP_008863660.1] | -
SUCCCOASYN-RXN: succinyl-CoA synthetase (ADP-forming);succinate-CoA ligase;Succinyl-CoA ligase;succinyl-CoA ligase | ATP + coenzyme A + succinate ⇌ ADP + phosphate + succinyl-CoA | system | 6.2.1.5 | sucD [WP_008864527.1] or sucC [WP_008864528.1] | -
PYRUFLAVREDUCT-RXN: pyruvate synthase;pyruvate:ferredoxin oxidoreductase;pyruvate ferredoxin oxidoreductase;pyruvate-ferredoxin oxidoreductase | coenzyme A + 2 Oxidized-ferredoxins + pyruvate ⇌ acetyl-CoA + CO2 + H+ + 2 Reduced-ferredoxins | system | 1.2.7.1 | HMPREF9439_RS00620 [WP_008811743.1] or porA [WP_008863325.1] | -
MALATE-DEH-RXN: malate dehydrogenase;malate dehydrogenase (NAD-linked);malate dehydrogenase (NAD) | (S)-malate + NAD+ ⇌ NADH + oxaloacetate + H+ | system | 1.1.1.37 | HMPREF9439_RS05895 [WP_008864143.1] | -